YL58 (AGStecher/OMM12-Resource): TCA cycle VII (acetate-producers)
Organism: Blautia producta
22 reactions and 6 genes.

1. acetyl-CoA:oxaloacetate C-acetyltransferase (thioester-hydrolysing), EC 2.3.3.3, 2.3.3.16, 2.3.3.1, 4.1.3.7
   H2O + Acetyl-CoA + Oxaloacetate => H+ + CoA + Citrate  (cytosol)
   Genes: QQQ93239_1
   KEGG R00351; MetaNetX MNXR96920

2. citrate hydroxymutase, EC 4.2.1.3, 4.2.1.4
   Citrate <=> Isocitrate  (cytosol)
   Genes: QQQ91502_1
   KEGG R01324; MetaNetX MNXR95384

3. Isocitrate:NADP+ oxidoreductase (decarboxylating), EC 1.1.1.42
   NADP + Isocitrate => CO2 + 2-Oxoglutarate + NADPH  (cytosol)
   Genes: QQQ93237_1
   KEGG R00267; MetaNetX MNXR100781

4. Isocitrate:NADP+ oxidoreductase (decarboxylating), EC 1.1.1.42
   NADP + Isocitrate <=> H+ + NADPH + Oxalosuccinate  (cytosol)
   Genes: QQQ93237_1
   KEGG R01899; MetaNetX MNXR105340

5. oxalosuccinate carboxy-lyase (2-oxoglutarate-forming), EC 1.1.1.42
   H+ + Oxalosuccinate => CO2 + 2-Oxoglutarate  (cytosol)
   Genes: QQQ93237_1
   KEGG R00268; MetaNetX MNXR105305

6. Isocitrate:NADP+ oxidoreductase, EC 1.1.1.42
   NADP + D-threo-Isocitric acid <=> H+ + NADPH + Oxalosuccinate  (cytosol)
   Genes: QQQ93237_1

7. Isocitrate:NADP+ oxidoreductase, EC 1.1.1.42
   NADP + D-erythro-Isocitric acid <=> H+ + NADPH + Oxalosuccinate  (cytosol)
   Genes: QQQ93237_1

8. isocitrate hydro-lyase (cis-aconitate-forming), EC 4.2.1.3, 4.2.1.4
   Isocitrate <=> H2O + cis-Aconitate  (cytosol)
   Genes: QQQ91502_1
   KEGG R01900; MetaNetX MNXR95387

9. citrate hydro-lyase (cis-aconitate-forming), EC 4.2.1.3, 4.2.1.4
   Citrate <=> H2O + cis-Aconitate  (cytosol)
   Genes: QQQ91502_1
   KEGG R01325; MetaNetX MNXR95386

10. isocitrate hydro-lyase (cis-aconitate-forming), EC 4.2.1.3, 4.2.1.4
   D-threo-Isocitric acid <=> H2O + cis-Aconitate  (cytosol)
   Genes: QQQ91502_1

11. isocitrate hydro-lyase (cis-aconitate-forming), EC 4.2.1.3, 4.2.1.4
   D-erythro-Isocitric acid <=> H2O + cis-Aconitate  (cytosol)
   Genes: QQQ91502_1

12. citrate hydroxymutase, EC 4.2.1.3, 4.2.1.4
   Citrate <=> D-threo-Isocitric acid  (cytosol)
   Genes: QQQ91502_1

13. Isocitrate:NADP+ oxidoreductase (decarboxylating), EC 1.1.1.42
   NADP + D-threo-Isocitric acid => CO2 + 2-Oxoglutarate + NADPH  (cytosol)
   Genes: QQQ93237_1

14. citrate hydroxymutase, EC 4.2.1.3, 4.2.1.4
   Citrate <=> D-erythro-Isocitric acid  (cytosol)
   Genes: QQQ91502_1

15. Isocitrate:NADP+ oxidoreductase (decarboxylating), EC 1.1.1.42
   NADP + D-erythro-Isocitric acid => CO2 + 2-Oxoglutarate + NADPH  (cytosol)
   Genes: QQQ93237_1

16. (S)-malate hydro-lyase (fumarate-forming), EC 4.2.1.2
   L-Malate <=> H2O + Fumarate  (cytosol)
   Genes: QQQ93509_1 or QQQ93956_1
   KEGG R01082; MetaNetX MNXR99705

17. fumarate reductase, EC 1.3.5.1
   Fumarate + Menaquinol 8 => Succinate + Menaquinone 8  (cytosol)
   Genes: QQQ94832_1

18. fumarate reductase complex (i.e. FRD, involved in anaerobic respiration, repressed in aerobic respiration), EC 1.3.5.1
   Succinate + Ubiquinone-8 => Fumarate + Ubiquinol-8  (cytosol)

19. fumarate reductase, EC 1.3.5.1
   Fumarate + 2-Demethylmenaquinol 8 => Succinate + 2-Demethylmenaquinone 8  (cytosol)
   Genes: QQQ94832_1

20. Succinic dehydrogenase, EC 1.3.5.1
   Succinate + Ubiquinone-6 => Fumarate + Ubiquinol-6  (cytosol)

21. succinate dehydrogenase (menaquinol 7:0 proton), EC 1.3.5.1
   Fumarate [cytosol] + mql7 [extracellular space] <=> Succinate [cytosol] + Menaquinone 7 [extracellular space]
   Genes: QQQ94832_1

22. succinate dehydrogenase (methylmenaquinol 7: 0proton), EC 1.3.5.1
   Fumarate [cytosol] + methymenaquinol 7 [extracellular space] => Succinate [cytosol] + methylmenaquinone 7 [extracellular space]
   Genes: QQQ94832_1

Genes: QQQ93237_1, QQQ93239_1, QQQ93509_1, QQQ93956_1, QQQ91502_1, QQQ94832_1